Mycobacterium_fortuitum_subsp_fortuitum_DSM_46621 (opencobra/cobratoolbox): Fatty acid oxidation
Organism: Mycolicibacterium fortuitum
20 reactions and 88 genes.

1. acetyl-CoA C-acyltransferase (butanoyl-CoA) (r), EC 2.3.1.16, 2.3.1.9
   Acetyl-CoA + Butanoyl-CoA <=> Coenzyme A + 3-Oxohexanoyl-CoA  (cytosol)
   Genes: g.25575.CDS.5733 or (g.25575.CDS.5715 or g.25575.CDS.429 or g.25575.CDS.532 or g.25575.CDS.1497 or g.25575.CDS.812 or g.25575.CDS.5079 or g.25575.CDS.4621 or g.25575.CDS.1186 or g.25575.CDS.2294 or g.25575.CDS.611 or g.25575.CDS.1973 or g.25575.CDS.4250 or g.25575.CDS.5165 or g.25575.CDS.996 or g.25575.CDS.3553) or (g.25575.CDS.1497 or g.25575.CDS.5079 or g.25575.CDS.812 or g.25575.CDS.5165 or g.25575.CDS.996 or g.25575.CDS.4250 or g.25575.CDS.3553 or g.25575.CDS.1186 or g.25575.CDS.4621 or g.25575.CDS.1973 or g.25575.CDS.264 or g.25575.CDS.4753)

2. acetyl-CoA C-acyltransferase (hexanoyl-CoA) (r), EC 2.3.1.9
   Acetyl-CoA + Hexanoyl-CoA (n-C6:0CoA) <=> Coenzyme A + 3-Oxooctanoyl-CoA  (cytosol)
   Genes: g.25575.CDS.5733 or (g.25575.CDS.3553 or g.25575.CDS.5165 or g.25575.CDS.996 or g.25575.CDS.4250 or g.25575.CDS.611 or g.25575.CDS.1973 or g.25575.CDS.2294 or g.25575.CDS.1186 or g.25575.CDS.4621 or g.25575.CDS.5079 or g.25575.CDS.812 or g.25575.CDS.1497 or g.25575.CDS.429 or g.25575.CDS.532 or g.25575.CDS.5715)

3. acetyl-CoA C-acyltransferase (octanoyl-CoA) (r), EC 2.3.1.16, 2.3.1.9
   Acetyl-CoA + Octanoyl-CoA (n-C8:0CoA) <=> Coenzyme A + 3-Oxodecanoyl-CoA  (cytosol)
   Genes: g.25575.CDS.5733 or (g.25575.CDS.4250 or g.25575.CDS.996 or g.25575.CDS.5165 or g.25575.CDS.3553 or g.25575.CDS.4621 or g.25575.CDS.1186 or g.25575.CDS.2294 or g.25575.CDS.611 or g.25575.CDS.1973 or g.25575.CDS.1497 or g.25575.CDS.812 or g.25575.CDS.5079 or g.25575.CDS.5715 or g.25575.CDS.429 or g.25575.CDS.532)

4. acetyl-CoA C-acyltransferase (decanoyl-CoA) (r), EC 2.3.1.9
   Acetyl-CoA + Decanoyl-CoA (n-C10:0CoA) <=> Coenzyme A + 3-Oxododecanoyl-CoA  (cytosol)
   Genes: g.25575.CDS.5733 or (g.25575.CDS.812 or g.25575.CDS.5079 or g.25575.CDS.1497 or g.25575.CDS.429 or g.25575.CDS.532 or g.25575.CDS.5715 or g.25575.CDS.3553 or g.25575.CDS.4250 or g.25575.CDS.996 or g.25575.CDS.5165 or g.25575.CDS.2294 or g.25575.CDS.1973 or g.25575.CDS.611 or g.25575.CDS.4621 or g.25575.CDS.1186)

5. acetyl-CoA C-acyltransferase (dodecanoyl-CoA) (r), EC 2.3.1.16, 2.3.1.9
   Acetyl-CoA + Dodecanoyl-CoA (n-C12:0CoA) <=> Coenzyme A + 3-Oxotetradecanoyl-CoA  (cytosol)
   Genes: g.25575.CDS.5733 or (g.25575.CDS.1497 or g.25575.CDS.5079 or g.25575.CDS.812 or g.25575.CDS.5715 or g.25575.CDS.429 or g.25575.CDS.532 or g.25575.CDS.5165 or g.25575.CDS.996 or g.25575.CDS.4250 or g.25575.CDS.3553 or g.25575.CDS.1186 or g.25575.CDS.4621 or g.25575.CDS.1973 or g.25575.CDS.611 or g.25575.CDS.2294)

6. acetyl-CoA carboxylase, EC 6.4.1.2
   Acetyl-CoA + ATP + Bicarbonate => proton + hydrogenphosphate + ADP + Malonyl-CoA  (cytosol)
   Genes: g.25575.CDS.2503

7. Malonyl-CoA-ACP transacylase, EC 2.3.1.-, 2.3.1.0, 2.3.1.39
   acyl carrier protein + Malonyl-CoA <=> Coenzyme A + Malonyl-[acyl-carrier protein]  (cytosol)
   Genes: g.25575.CDS.4320 or g.25575.CDS.227 or g.25575.CDS.2996

8. Acetyl-CoA ACP transacylase, EC 2.3.1.-, 2.3.1.179, 2.3.1.180
   acyl carrier protein + Acetyl-CoA <=> Coenzyme A + Acetyl-ACP  (cytosol)
   Genes: g.25575.CDS.1278 and (g.25575.CDS.3606 or g.25575.CDS.2953 or g.25575.CDS.2856)

9. fatty-acid--CoA ligase (tetradecanoate)
   Coenzyme A + ATP + tetradecanoate (n-C14:0) <=> AMP + Diphosphate + Tetradecanoyl-CoA (n-C14:0CoA)  (cytosol)
   Genes: g.25575.CDS.179 or g.25575.CDS.5120 or g.25575.CDS.2215 or g.25575.CDS.684 or g.25575.CDS.4209 or g.25575.CDS.3437 or g.25575.CDS.4299 or g.25575.CDS.2321 or g.25575.CDS.4094 or g.25575.CDS.5196 or g.25575.CDS.5133 or g.25575.CDS.2879 or g.25575.CDS.2455 or g.25575.CDS.2516 or g.25575.CDS.1094 or g.25575.CDS.2472 or g.25575.CDS.784 or g.25575.CDS.1371 or g.25575.CDS.5415 or g.25575.CDS.4952 or g.25575.CDS.2160 or g.25575.CDS.4519 or g.25575.CDS.4000 or g.25575.CDS.2797 or g.25575.CDS.703 or g.25575.CDS.539 or g.25575.CDS.1910 or g.25575.CDS.5088 or g.25575.CDS.1107 or g.25575.CDS.1700 or g.25575.CDS.4333 or g.25575.CDS.1563 or g.25575.CDS.4865 or g.25575.CDS.510 or g.25575.CDS.5330 or g.25575.CDS.5413 or g.25575.CDS.903 or g.25575.CDS.1141 or g.25575.CDS.1351 or g.25575.CDS.4097 or g.25575.CDS.5321 or g.25575.CDS.4668 or g.25575.CDS.6031 or g.25575.CDS.1618 or g.25575.CDS.3556 or g.25575.CDS.2174 or g.25575.CDS.2754 or g.25575.CDS.1978 or g.25575.CDS.332 or g.25575.CDS.1077 or g.25575.CDS.2846 or g.25575.CDS.744 or g.25575.CDS.235 or g.25575.CDS.1479 or g.25575.CDS.5973 or g.25575.CDS.5467 or g.25575.CDS.3258 or g.25575.CDS.2196 or g.25575.CDS.4584 or g.25575.CDS.4290 or g.25575.CDS.1795 or g.25575.CDS.5507

10. acetyl-CoA C-acyltransferase (tetradecanoyl-CoA) (r), EC 2.3.1.155, 2.3.1.16, 2.3.1.9
   Acetyl-CoA + Tetradecanoyl-CoA (n-C14:0CoA) <=> Coenzyme A + 3-oxopalmitoyl-CoA(4-)  (cytosol)
   Genes: g.25575.CDS.5733 or (g.25575.CDS.429 or g.25575.CDS.532 or g.25575.CDS.5715 or g.25575.CDS.812 or g.25575.CDS.5079 or g.25575.CDS.1497 or g.25575.CDS.2294 or g.25575.CDS.611 or g.25575.CDS.1973 or g.25575.CDS.4621 or g.25575.CDS.1186 or g.25575.CDS.3553 or g.25575.CDS.4250 or g.25575.CDS.996 or g.25575.CDS.5165)

11. fatty-acid--CoA ligase (hexadecanoate), EC 6.2.1.3
   Coenzyme A + ATP + Hexadecanoate (n-C16:0) <=> AMP + Diphosphate + Palmitoyl-CoA (n-C16:0CoA)  (cytosol)
   Genes: g.25575.CDS.744 or g.25575.CDS.1479 or g.25575.CDS.235 or g.25575.CDS.1077 or g.25575.CDS.2846 or g.25575.CDS.5467 or g.25575.CDS.3258 or g.25575.CDS.5973 or g.25575.CDS.4290 or g.25575.CDS.2196 or g.25575.CDS.4584 or g.25575.CDS.5507 or g.25575.CDS.1795 or g.25575.CDS.4865 or g.25575.CDS.510 or g.25575.CDS.1141 or g.25575.CDS.903 or g.25575.CDS.1351 or g.25575.CDS.5413 or g.25575.CDS.5330 or g.25575.CDS.4668 or g.25575.CDS.6031 or g.25575.CDS.4097 or g.25575.CDS.5321 or g.25575.CDS.1978 or g.25575.CDS.332 or g.25575.CDS.1618 or g.25575.CDS.2174 or g.25575.CDS.2754 or g.25575.CDS.3556 or g.25575.CDS.5415 or g.25575.CDS.1371 or g.25575.CDS.4952 or g.25575.CDS.784 or g.25575.CDS.2160 or g.25575.CDS.539 or g.25575.CDS.4000 or g.25575.CDS.2797 or g.25575.CDS.4519 or g.25575.CDS.703 or g.25575.CDS.1700 or g.25575.CDS.4333 or g.25575.CDS.1563 or g.25575.CDS.1910 or g.25575.CDS.1107 or g.25575.CDS.5088 or g.25575.CDS.5120 or g.25575.CDS.179 or g.25575.CDS.2215 or g.25575.CDS.5196 or g.25575.CDS.4094 or g.25575.CDS.2321 or g.25575.CDS.5133 or g.25575.CDS.2879 or g.25575.CDS.684 or g.25575.CDS.4209 or g.25575.CDS.3437 or g.25575.CDS.4299 or g.25575.CDS.1094 or g.25575.CDS.2455 or g.25575.CDS.2516 or g.25575.CDS.2472

12. fatty-acid--CoA ligase (hexadecenoate)
   Coenzyme A + ATP + Hexadecenoate (n-C16:1) <=> AMP + Diphosphate + Hexadecenoyl-CoA (n-C16:1CoA)  (cytosol)
   Genes: g.25575.CDS.2472 or g.25575.CDS.2455 or g.25575.CDS.2516 or g.25575.CDS.1094 or g.25575.CDS.684 or g.25575.CDS.4299 or g.25575.CDS.4209 or g.25575.CDS.3437 or g.25575.CDS.4094 or g.25575.CDS.5133 or g.25575.CDS.2321 or g.25575.CDS.5196 or g.25575.CDS.2879 or g.25575.CDS.179 or g.25575.CDS.5120 or g.25575.CDS.2215 or g.25575.CDS.1910 or g.25575.CDS.1107 or g.25575.CDS.5088 or g.25575.CDS.1700 or g.25575.CDS.4333 or g.25575.CDS.1563 or g.25575.CDS.4000 or g.25575.CDS.703 or g.25575.CDS.2797 or g.25575.CDS.4519 or g.25575.CDS.539 or g.25575.CDS.2160 or g.25575.CDS.784 or g.25575.CDS.5415 or g.25575.CDS.1371 or g.25575.CDS.4952 or g.25575.CDS.1618 or g.25575.CDS.3556 or g.25575.CDS.2174 or g.25575.CDS.2754 or g.25575.CDS.1978 or g.25575.CDS.332 or g.25575.CDS.4097 or g.25575.CDS.5321 or g.25575.CDS.4668 or g.25575.CDS.6031 or g.25575.CDS.5330 or g.25575.CDS.5413 or g.25575.CDS.903 or g.25575.CDS.1351 or g.25575.CDS.1141 or g.25575.CDS.510 or g.25575.CDS.4865 or g.25575.CDS.1795 or g.25575.CDS.5507 or g.25575.CDS.4584 or g.25575.CDS.2196 or g.25575.CDS.4290 or g.25575.CDS.5973 or g.25575.CDS.5467 or g.25575.CDS.3258 or g.25575.CDS.2846 or g.25575.CDS.1077 or g.25575.CDS.744 or g.25575.CDS.1479 or g.25575.CDS.235

13. fatty-acid--CoA ligase (octadecanoate), EC 6.2.1.3
   Coenzyme A + ATP + octadecanoate (n-C18:0) <=> AMP + Diphosphate + Stearoyl-CoA (n-C18:0CoA)  (cytosol)
   Genes: g.25575.CDS.1371 or g.25575.CDS.5415 or g.25575.CDS.4952 or g.25575.CDS.784 or g.25575.CDS.2160 or g.25575.CDS.539 or g.25575.CDS.4519 or g.25575.CDS.4000 or g.25575.CDS.2797 or g.25575.CDS.703 or g.25575.CDS.1700 or g.25575.CDS.4333 or g.25575.CDS.1563 or g.25575.CDS.5088 or g.25575.CDS.1910 or g.25575.CDS.1107 or g.25575.CDS.179 or g.25575.CDS.5120 or g.25575.CDS.2215 or g.25575.CDS.4094 or g.25575.CDS.5133 or g.25575.CDS.2321 or g.25575.CDS.5196 or g.25575.CDS.2879 or g.25575.CDS.684 or g.25575.CDS.4299 or g.25575.CDS.4209 or g.25575.CDS.3437 or g.25575.CDS.1094 or g.25575.CDS.2455 or g.25575.CDS.2516 or g.25575.CDS.2472 or g.25575.CDS.744 or g.25575.CDS.1479 or g.25575.CDS.235 or g.25575.CDS.1077 or g.25575.CDS.2846 or g.25575.CDS.5467 or g.25575.CDS.3258 or g.25575.CDS.5973 or g.25575.CDS.4290 or g.25575.CDS.4584 or g.25575.CDS.2196 or g.25575.CDS.5507 or g.25575.CDS.1795 or g.25575.CDS.510 or g.25575.CDS.4865 or g.25575.CDS.903 or g.25575.CDS.1141 or g.25575.CDS.1351 or g.25575.CDS.5413 or g.25575.CDS.5330 or g.25575.CDS.4668 or g.25575.CDS.6031 or g.25575.CDS.4097 or g.25575.CDS.5321 or g.25575.CDS.1978 or g.25575.CDS.332 or g.25575.CDS.1618 or g.25575.CDS.3556 or g.25575.CDS.2174 or g.25575.CDS.2754

14. fatty-acid--CoA ligase (octadecenoate)
   Coenzyme A + ATP + octadecenoate (n-C18:1) <=> AMP + Diphosphate + Octadecenoyl-CoA (n-C18:1CoA)  (cytosol)
   Genes: g.25575.CDS.1978 or g.25575.CDS.332 or g.25575.CDS.1618 or g.25575.CDS.2754 or g.25575.CDS.2174 or g.25575.CDS.3556 or g.25575.CDS.4668 or g.25575.CDS.6031 or g.25575.CDS.4097 or g.25575.CDS.5321 or g.25575.CDS.1141 or g.25575.CDS.903 or g.25575.CDS.1351 or g.25575.CDS.5413 or g.25575.CDS.5330 or g.25575.CDS.510 or g.25575.CDS.4865 or g.25575.CDS.5507 or g.25575.CDS.1795 or g.25575.CDS.4290 or g.25575.CDS.2196 or g.25575.CDS.4584 or g.25575.CDS.5467 or g.25575.CDS.3258 or g.25575.CDS.5973 or g.25575.CDS.744 or g.25575.CDS.235 or g.25575.CDS.1479 or g.25575.CDS.1077 or g.25575.CDS.2846 or g.25575.CDS.2472 or g.25575.CDS.1094 or g.25575.CDS.2455 or g.25575.CDS.2516 or g.25575.CDS.4094 or g.25575.CDS.5133 or g.25575.CDS.2321 or g.25575.CDS.5196 or g.25575.CDS.2879 or g.25575.CDS.684 or g.25575.CDS.4209 or g.25575.CDS.4299 or g.25575.CDS.3437 or g.25575.CDS.5120 or g.25575.CDS.179 or g.25575.CDS.2215 or g.25575.CDS.1700 or g.25575.CDS.4333 or g.25575.CDS.1563 or g.25575.CDS.1910 or g.25575.CDS.1107 or g.25575.CDS.5088 or g.25575.CDS.539 or g.25575.CDS.4000 or g.25575.CDS.2797 or g.25575.CDS.4519 or g.25575.CDS.703 or g.25575.CDS.2160 or g.25575.CDS.5415 or g.25575.CDS.1371 or g.25575.CDS.4952 or g.25575.CDS.784

15. fatty-acid--CoA ligase (ANTEISO15)
   Coenzyme A + ATP + Fatty acid (Anteiso-C15:0) <=> AMP + Diphosphate + fa4coa,Anteiso-C15:0 CoA Anteisopentadecanoyl-CoA  (cytosol)
   Genes: g.25575.CDS.2516 or g.25575.CDS.2455 or g.25575.CDS.1094 or g.25575.CDS.2472 or g.25575.CDS.2215 or g.25575.CDS.179 or g.25575.CDS.5120 or g.25575.CDS.4209 or g.25575.CDS.3437 or g.25575.CDS.4299 or g.25575.CDS.684 or g.25575.CDS.4094 or g.25575.CDS.5133 or g.25575.CDS.2321 or g.25575.CDS.5196 or g.25575.CDS.2879 or g.25575.CDS.4000 or g.25575.CDS.4519 or g.25575.CDS.2797 or g.25575.CDS.703 or g.25575.CDS.539 or g.25575.CDS.1910 or g.25575.CDS.1107 or g.25575.CDS.5088 or g.25575.CDS.1563 or g.25575.CDS.4333 or g.25575.CDS.1700 or g.25575.CDS.784 or g.25575.CDS.4952 or g.25575.CDS.1371 or g.25575.CDS.5415 or g.25575.CDS.2160 or g.25575.CDS.5321 or g.25575.CDS.4097 or g.25575.CDS.6031 or g.25575.CDS.4668 or g.25575.CDS.2174 or g.25575.CDS.3556 or g.25575.CDS.2754 or g.25575.CDS.1618 or g.25575.CDS.332 or g.25575.CDS.1978 or g.25575.CDS.510 or g.25575.CDS.4865 or g.25575.CDS.5413 or g.25575.CDS.5330 or g.25575.CDS.1141 or g.25575.CDS.1351 or g.25575.CDS.903 or g.25575.CDS.2196 or g.25575.CDS.4584 or g.25575.CDS.4290 or g.25575.CDS.1795 or g.25575.CDS.5507 or g.25575.CDS.2846 or g.25575.CDS.1077 or g.25575.CDS.235 or g.25575.CDS.1479 or g.25575.CDS.744 or g.25575.CDS.5973 or g.25575.CDS.3258 or g.25575.CDS.5467

16. fatty-acid--CoA ligase (ANTEISO17)
   Coenzyme A + ATP + Fatty acid (Anteiso-C17:0) <=> AMP + Diphosphate + fa12coa,Anteiso-C17:0 CoA Anteisoheptadecanoyl-CoA  (cytosol)
   Genes: g.25575.CDS.5973 or g.25575.CDS.5467 or g.25575.CDS.3258 or g.25575.CDS.2846 or g.25575.CDS.1077 or g.25575.CDS.744 or g.25575.CDS.1479 or g.25575.CDS.235 or g.25575.CDS.1795 or g.25575.CDS.5507 or g.25575.CDS.2196 or g.25575.CDS.4584 or g.25575.CDS.4290 or g.25575.CDS.5413 or g.25575.CDS.5330 or g.25575.CDS.1351 or g.25575.CDS.903 or g.25575.CDS.1141 or g.25575.CDS.510 or g.25575.CDS.4865 or g.25575.CDS.1618 or g.25575.CDS.2174 or g.25575.CDS.2754 or g.25575.CDS.3556 or g.25575.CDS.1978 or g.25575.CDS.332 or g.25575.CDS.4097 or g.25575.CDS.5321 or g.25575.CDS.4668 or g.25575.CDS.6031 or g.25575.CDS.2160 or g.25575.CDS.784 or g.25575.CDS.5415 or g.25575.CDS.1371 or g.25575.CDS.4952 or g.25575.CDS.1910 or g.25575.CDS.1107 or g.25575.CDS.5088 or g.25575.CDS.1700 or g.25575.CDS.1563 or g.25575.CDS.4333 or g.25575.CDS.4000 or g.25575.CDS.4519 or g.25575.CDS.2797 or g.25575.CDS.703 or g.25575.CDS.539 or g.25575.CDS.684 or g.25575.CDS.4299 or g.25575.CDS.4209 or g.25575.CDS.3437 or g.25575.CDS.4094 or g.25575.CDS.2321 or g.25575.CDS.5133 or g.25575.CDS.2879 or g.25575.CDS.5196 or g.25575.CDS.5120 or g.25575.CDS.179 or g.25575.CDS.2215 or g.25575.CDS.2472 or g.25575.CDS.2455 or g.25575.CDS.2516 or g.25575.CDS.1094

17. fatty-acid--CoA ligase (ISO14)
   Coenzyme A + ATP + Fatty acid (Iso-C14:0) <=> AMP + Diphosphate + fa1coa,Iso-C14:0 CoA Isotetradecanoyl-CoA  (cytosol)
   Genes: g.25575.CDS.6031 or g.25575.CDS.4668 or g.25575.CDS.5321 or g.25575.CDS.4097 or g.25575.CDS.332 or g.25575.CDS.1978 or g.25575.CDS.2174 or g.25575.CDS.3556 or g.25575.CDS.2754 or g.25575.CDS.1618 or g.25575.CDS.4865 or g.25575.CDS.510 or g.25575.CDS.903 or g.25575.CDS.1141 or g.25575.CDS.1351 or g.25575.CDS.5330 or g.25575.CDS.5413 or g.25575.CDS.4290 or g.25575.CDS.4584 or g.25575.CDS.2196 or g.25575.CDS.5507 or g.25575.CDS.1795 or g.25575.CDS.1479 or g.25575.CDS.235 or g.25575.CDS.744 or g.25575.CDS.2846 or g.25575.CDS.1077 or g.25575.CDS.3258 or g.25575.CDS.5467 or g.25575.CDS.5973 or g.25575.CDS.1094 or g.25575.CDS.2516 or g.25575.CDS.2455 or g.25575.CDS.2472 or g.25575.CDS.2215 or g.25575.CDS.179 or g.25575.CDS.5120 or g.25575.CDS.4094 or g.25575.CDS.2879 or g.25575.CDS.2321 or g.25575.CDS.5133 or g.25575.CDS.5196 or g.25575.CDS.4209 or g.25575.CDS.3437 or g.25575.CDS.4299 or g.25575.CDS.684 or g.25575.CDS.539 or g.25575.CDS.4000 or g.25575.CDS.2797 or g.25575.CDS.4519 or g.25575.CDS.703 or g.25575.CDS.4333 or g.25575.CDS.1563 or g.25575.CDS.1700 or g.25575.CDS.1910 or g.25575.CDS.1107 or g.25575.CDS.5088 or g.25575.CDS.4952 or g.25575.CDS.5415 or g.25575.CDS.1371 or g.25575.CDS.784 or g.25575.CDS.2160

18. fatty-acid--CoA ligase (ISO15)
   Coenzyme A + ATP + Fatty acid (Iso-C15:0) <=> AMP + Diphosphate + fa3coa,Iso-C15:0 CoA Isopentadecanoyl-CoA  (cytosol)
   Genes: g.25575.CDS.1795 or g.25575.CDS.5507 or g.25575.CDS.4584 or g.25575.CDS.2196 or g.25575.CDS.4290 or g.25575.CDS.5973 or g.25575.CDS.5467 or g.25575.CDS.3258 or g.25575.CDS.1077 or g.25575.CDS.2846 or g.25575.CDS.744 or g.25575.CDS.235 or g.25575.CDS.1479 or g.25575.CDS.1618 or g.25575.CDS.2754 or g.25575.CDS.2174 or g.25575.CDS.3556 or g.25575.CDS.1978 or g.25575.CDS.332 or g.25575.CDS.4097 or g.25575.CDS.5321 or g.25575.CDS.4668 or g.25575.CDS.6031 or g.25575.CDS.5413 or g.25575.CDS.5330 or g.25575.CDS.903 or g.25575.CDS.1351 or g.25575.CDS.1141 or g.25575.CDS.510 or g.25575.CDS.4865 or g.25575.CDS.1910 or g.25575.CDS.1107 or g.25575.CDS.5088 or g.25575.CDS.1700 or g.25575.CDS.4333 or g.25575.CDS.1563 or g.25575.CDS.4519 or g.25575.CDS.4000 or g.25575.CDS.2797 or g.25575.CDS.703 or g.25575.CDS.539 or g.25575.CDS.2160 or g.25575.CDS.784 or g.25575.CDS.5415 or g.25575.CDS.1371 or g.25575.CDS.4952 or g.25575.CDS.2472 or g.25575.CDS.2455 or g.25575.CDS.2516 or g.25575.CDS.1094 or g.25575.CDS.684 or g.25575.CDS.3437 or g.25575.CDS.4209 or g.25575.CDS.4299 or g.25575.CDS.4094 or g.25575.CDS.2321 or g.25575.CDS.5133 or g.25575.CDS.5196 or g.25575.CDS.2879 or g.25575.CDS.5120 or g.25575.CDS.179 or g.25575.CDS.2215

19. fatty-acid--CoA ligase (ISO16)
   Coenzyme A + ATP + Fatty acid (iso-C16:0) <=> AMP + Diphosphate + fa6coa,Iso-C16:0 CoA Isohexadecanoyl-CoA  (cytosol)
   Genes: g.25575.CDS.2472 or g.25575.CDS.1094 or g.25575.CDS.2455 or g.25575.CDS.2516 or g.25575.CDS.4094 or g.25575.CDS.2321 or g.25575.CDS.5196 or g.25575.CDS.5133 or g.25575.CDS.2879 or g.25575.CDS.684 or g.25575.CDS.4209 or g.25575.CDS.3437 or g.25575.CDS.4299 or g.25575.CDS.5120 or g.25575.CDS.179 or g.25575.CDS.2215 or g.25575.CDS.1700 or g.25575.CDS.4333 or g.25575.CDS.1563 or g.25575.CDS.1910 or g.25575.CDS.5088 or g.25575.CDS.1107 or g.25575.CDS.539 or g.25575.CDS.4000 or g.25575.CDS.2797 or g.25575.CDS.4519 or g.25575.CDS.703 or g.25575.CDS.2160 or g.25575.CDS.1371 or g.25575.CDS.5415 or g.25575.CDS.4952 or g.25575.CDS.784 or g.25575.CDS.1978 or g.25575.CDS.332 or g.25575.CDS.1618 or g.25575.CDS.3556 or g.25575.CDS.2174 or g.25575.CDS.2754 or g.25575.CDS.4668 or g.25575.CDS.6031 or g.25575.CDS.4097 or g.25575.CDS.5321 or g.25575.CDS.1351 or g.25575.CDS.1141 or g.25575.CDS.903 or g.25575.CDS.5413 or g.25575.CDS.5330 or g.25575.CDS.4865 or g.25575.CDS.510 or g.25575.CDS.5507 or g.25575.CDS.1795 or g.25575.CDS.4290 or g.25575.CDS.2196 or g.25575.CDS.4584 or g.25575.CDS.5467 or g.25575.CDS.3258 or g.25575.CDS.5973 or g.25575.CDS.744 or g.25575.CDS.235 or g.25575.CDS.1479 or g.25575.CDS.2846 or g.25575.CDS.1077

20. fatty-acid--CoA ligase (ISO17)
   Coenzyme A + ATP + Fatty acid (Iso-C17:0) <=> AMP + Diphosphate + fa11coa, Iso-C17:0 CoA Isoheptadecanoyl-CoA  (cytosol)
   Genes: g.25575.CDS.2455 or g.25575.CDS.2516 or g.25575.CDS.1094 or g.25575.CDS.2472 or g.25575.CDS.5120 or g.25575.CDS.179 or g.25575.CDS.2215 or g.25575.CDS.684 or g.25575.CDS.4209 or g.25575.CDS.4299 or g.25575.CDS.3437 or g.25575.CDS.5196 or g.25575.CDS.4094 or g.25575.CDS.2321 or g.25575.CDS.5133 or g.25575.CDS.2879 or g.25575.CDS.4000 or g.25575.CDS.2797 or g.25575.CDS.703 or g.25575.CDS.4519 or g.25575.CDS.539 or g.25575.CDS.1107 or g.25575.CDS.1910 or g.25575.CDS.5088 or g.25575.CDS.1700 or g.25575.CDS.4333 or g.25575.CDS.1563 or g.25575.CDS.784 or g.25575.CDS.1371 or g.25575.CDS.5415 or g.25575.CDS.4952 or g.25575.CDS.2160 or g.25575.CDS.4097 or g.25575.CDS.5321 or g.25575.CDS.4668 or g.25575.CDS.6031 or g.25575.CDS.1618 or g.25575.CDS.3556 or g.25575.CDS.2174 or g.25575.CDS.2754 or g.25575.CDS.1978 or g.25575.CDS.332 or g.25575.CDS.510 or g.25575.CDS.4865 or g.25575.CDS.5413 or g.25575.CDS.5330 or g.25575.CDS.903 or g.25575.CDS.1351 or g.25575.CDS.1141 or g.25575.CDS.4584 or g.25575.CDS.2196 or g.25575.CDS.4290 or g.25575.CDS.1795 or g.25575.CDS.5507 or g.25575.CDS.1077 or g.25575.CDS.2846 or g.25575.CDS.744 or g.25575.CDS.1479 or g.25575.CDS.235 or g.25575.CDS.5973 or g.25575.CDS.5467 or g.25575.CDS.3258

Genes: g.25575.CDS.5733, g.25575.CDS.5715, g.25575.CDS.429, g.25575.CDS.532, g.25575.CDS.1497, g.25575.CDS.812, g.25575.CDS.5079, g.25575.CDS.4621, g.25575.CDS.1186, g.25575.CDS.2294, g.25575.CDS.611, g.25575.CDS.1973, g.25575.CDS.4250, g.25575.CDS.5165, g.25575.CDS.996, g.25575.CDS.3553, g.25575.CDS.264, g.25575.CDS.4753, g.25575.CDS.2503, g.25575.CDS.1278, g.25575.CDS.3606, g.25575.CDS.2953, g.25575.CDS.2856, g.25575.CDS.179, g.25575.CDS.5120, g.25575.CDS.2215, g.25575.CDS.684, g.25575.CDS.4209, g.25575.CDS.3437, g.25575.CDS.4299, g.25575.CDS.2321, g.25575.CDS.4094, g.25575.CDS.5196, g.25575.CDS.5133, g.25575.CDS.2879, g.25575.CDS.2455, g.25575.CDS.2516, g.25575.CDS.1094, g.25575.CDS.2472, g.25575.CDS.784, g.25575.CDS.1371, g.25575.CDS.5415, g.25575.CDS.4952, g.25575.CDS.2160, g.25575.CDS.4519, g.25575.CDS.4000, g.25575.CDS.2797, g.25575.CDS.703, g.25575.CDS.539, g.25575.CDS.1910, g.25575.CDS.5088, g.25575.CDS.1107, g.25575.CDS.1700, g.25575.CDS.4333, g.25575.CDS.1563, g.25575.CDS.4865, g.25575.CDS.510, g.25575.CDS.5330, g.25575.CDS.5413, g.25575.CDS.903, g.25575.CDS.1141, g.25575.CDS.1351, g.25575.CDS.4097, g.25575.CDS.5321, g.25575.CDS.4668, g.25575.CDS.6031, g.25575.CDS.1618, g.25575.CDS.3556, g.25575.CDS.2174, g.25575.CDS.2754, g.25575.CDS.1978, g.25575.CDS.332, g.25575.CDS.1077, g.25575.CDS.2846, g.25575.CDS.744, g.25575.CDS.235, g.25575.CDS.1479, g.25575.CDS.5973, g.25575.CDS.5467, g.25575.CDS.3258, g.25575.CDS.2196, g.25575.CDS.4584, g.25575.CDS.4290, g.25575.CDS.1795, g.25575.CDS.5507, g.25575.CDS.4320, g.25575.CDS.227, g.25575.CDS.2996